# Cardiolipin Biosynthesis CL(i-12:0/i-13:0/14:0/a-17:0) (SMP0472759)

Organism: Mus musculus
Category: Metabolite Pathway / Metabolic

## Summary
Cardiolipin (CL) is an important component of the inner mitochondrial membrane where it constitutes about 20% of the total lipid composition. It is essential for the optimal function of numerous enzymes that are involved in mitochondrial energy metabolism (Wikipedia). Cardiolipin biosynthesis occurs mainly in the mitochondria, but there also exists an alternative synthesis route for CDP-diacylglycerol that takes place in the endoplasmic reticulum. This second route may supplement this pathway. All membrane-localized enzymes are coloured dark green in the image. First, dihydroxyacetone phosphate (or glycerone phosphate) from glycolysis is used by the cytosolic enzyme glycerol-3-phosphate dehydrogenase [NAD(+)] to synthesize sn-glycerol 3-phosphate. Second, the mitochondrial outer membrane enzyme glycerol-3-phosphate acyltransferase esterifies an acyl-group to the sn-1 position of sn-glycerol 3-phosphate to form 1-acyl-sn-glycerol 3-phosphate (lysophosphatidic acid or LPA). Third, the enzyme 1-acyl-sn-glycerol-3-phosphate acyltransferase converts LPA into phosphatidic acid (PA or 1,2-diacyl-sn-glycerol 3-phosphate) by esterifying an acyl-group to the sn-2 position of the glycerol backbone. PA is then transferred to the inner mitochondrial membrane to continue cardiolipin synthesis. Fourth, magnesium-dependent phosphatidate cytidylyltransferase catalyzes the conversion of PA into CDP-diacylglycerol. Fifth, CDP-diacylglycerol--glycerol-3-phosphate 3-phosphatidyltransferase synthesizes phosphatidylglycerophosphate (PGP). Sixth, phosphatidylglycerophosphatase and protein-tyrosine phosphatase dephosphorylates PGP to form phosphatidylglycerol (PG). Last, cardiolipin synthase catalyzes the synthesis of cardiolipin by transferring a phosphatidyl group from a second CDP-diacylglycerol to PG. It requires a divalent metal cation cofactor.

## Proteins
Glycerol-3-phosphate dehydrogenase [NAD(+)], cytoplasmic (Gpd1, P13707); Glycerol-3-phosphate dehydrogenase [NAD(+)], cytoplasmic (Gpd1, Q5DTS5); 1-Acyl-sn-glycerol-3-phosphate acyltransferase epsilon (Agpat5, Q9D1E8); 1-acyl-sn-glycerol-3-phosphate acyltransferase epsilon (Agpat5, Q8CGN6); Phosphatidate cytidylyltransferase 2 (Cds2, Q99L43); Phosphatidate cytidylyltransferase 2 (Cds2, Q6NSU1); CDP-diacylglycerol--glycerol-3-phosphate 3-phosphatidyltransferase, mitochondrial (Pgs1, Q8BHF7); CDP-diacylglycerol--glycerol-3-phosphate 3-phosphatidyltransferase, mitochondrial (Pgs1, Q8R4R7); Phosphatidylglycerophosphatase and protein-tyrosine phosphatase 1 (Ptpmt1, Q66GT5); Phosphatidylglycerophosphatase and protein-tyrosine phosphatase 1 (Ptpmt1, Q9D622); Glycerol-3-phosphate acyltransferase; Cardiolipin synthase

## Genes in the diagram
Gpam, Crls1

## Metabolites
CDP-DG(i-12:0/i-13:0); Coenzyme A; Cytidine monophosphate; Cytidine triphosphate; Dihydroxyacetone phosphate; Glycerol 3-phosphate; Hydrogen Ion; Isododecanoyl-CoA; Isotridecanoyl-CoA; LysoPA(i-12:0/0:0); NAD; NADH; PA(i-12:0/i-13:0); PG(16:0/16:0); PGP(i-12:0/i-13:0); Phosphate; Pyrophosphate; Water

## Reactions among these elements
1. Dihydroxyacetone phosphate + NADH => Glycerol 3-phosphate + NAD; catalysed by Glycerol-3-phosphate dehydrogenase [NAD(+)], cytoplasmic (Gpd1)
2. Isododecanoyl-CoA + Glycerol 3-phosphate => Coenzyme A + LysoPA(i-12:0/0:0); catalysed by Glycerol-3-phosphate acyltransferase
3. LysoPA(i-12:0/0:0) + Isotridecanoyl-CoA => PA(i-12:0/i-13:0) + Coenzyme A; catalysed by 1-Acyl-sn-glycerol-3-phosphate acyltransferase epsilon
4. Cytidine triphosphate + PA(i-12:0/i-13:0) => Pyrophosphate + CDP-DG(i-12:0/i-13:0); catalysed by Phosphatidate cytidylyltransferase 2
5. CDP-DG(i-12:0/i-13:0) + Glycerol 3-phosphate => PGP(i-12:0/i-13:0) + Cytidine monophosphate; catalysed by CDP-diacylglycerol--glycerol-3-phosphate 3-phosphatidyltransferase, mitochondrial

## References
PMID 3027100, PMID 3755721, PMID 3015943, PMID 1721057, PMID 16682971, PMID 16141072